Recon1_RPMI1640_FVA (opencobra/cobratoolbox): Vitamin A Metabolism
Organism: Homo sapiens
25 reactions and 12 genes.

1. Retinyl ester hydrolase, extracellular (RETHe)
   H2O + Fatty acid retinol → R total 2 position + H+ + All-trans-Retinol  (extracellular space)

2. Lecithin retinol acyltransferase (LRAT)
   Phosphatidylcholine (homo sapiens) + All-trans-Retinol → Lysophosphatidylcholine (homo sapiens) + Fatty acid retinol  (cytosol)
   Genes: LRAT

3. Retinyl ester hydrolase (RETH)
   H2O + Fatty acid retinol → R total 2 position + H+ + All-trans-Retinol  (cytosol)
   Genes: PNPLA4

4. Retinol dehydrogenase (all-trans) (RDH1), EC 1.1.1.1, 1.1.1.105
   NAD+ + All-trans-Retinol ⇌ H+ + NADH + All-trans-Retinal  (cytosol)
   Genes: (RDH16) or (RDH5)

5. Retinal dehydrogenase (RADH), EC 1.2.1.36
   H2O + NAD+ + All-trans-Retinal ⇌ 2 H+ + NADH + Retinoate  (cytosol)

6. Retinal dehydrogenase (NADPH) (RADH2)
   H2O + NADP+ + All-trans-Retinal ⇌ 2 H+ + NADPH + Retinoate  (cytosol)

7. 13-cis-retinoic acid isomerase (RAI3)
   Retinoate ⇌ 13-cis-retn  (cytosol)
   Genes: (GSTM1) or (GSTM1)

8. Retinal dehydrogenase (RADH3)
   H2O + NAD+ + retinal-cis-13 ⇌ 13-cis-retn + 2 H+ + NADH  (cytosol)

9. Retinal dehydrogenase (NADPH) (RADH4)
   H2O + NADP+ + retinal-cis-13 ⇌ 13-cis-retn + 2 H+ + NADPH  (cytosol)

10. Retinal isomerase (11-cis) (RAI1), EC 5.2.1.3
   All-trans-Retinal ⇌ retinal-11-cis  (cytosol)

11. Retinol dehydrogenase (11-cis,NADH) (RDH3), EC 1.1.1.315
   NAD+ + retinol-cis-11 ⇌ H+ + NADH + retinal-11-cis  (cytosol)
   Genes: RDH5

12. Retinol dehydrogenase (11-cis,NADPH) (RDH3a), EC 1.1.1.-
   NADP+ + retinol-cis-11 ⇌ H+ + NADPH + retinal-11-cis  (cytosol)
   Genes: (RDH13) or (RDH12) or (RDH11) or (RDH14) or (SDR16C5)

13. Retinal isomerase (9-cis) (RAI2)
   All-trans-Retinal ⇌ retinal-cis-9  (cytosol)

14. Retinol dehydrogenase (9-cis,NADH) (RDH2), EC 1.1.1.315
   NAD+ + retinol-9-cis ⇌ H+ + NADH + retinal-cis-9  (cytosol)
   Genes: RDH5

15. Retinol dehydrogenase (9-cis,NADPH) (RDH2a), EC 1.1.1.-
   NADP+ + retinol-9-cis ⇌ H+ + NADPH + retinal-cis-9  (cytosol)
   Genes: (SDR16C5) or (RDH13) or (RDH12) or (RDH11) or (RDH14) or (RDH8)

16. Retinol dehydrogenase (all-trans,NADPH) (RDH1a), EC 1.1.1.-, 1.1.1.300
   NADP+ + All-trans-Retinol ⇌ H+ + NADPH + All-trans-Retinal  (cytosol)
   Genes: (RDH10) or (RDH13) or (RDH12) or (RDH11) or (SDR16C5) or (RDH14) or (RDH8)

17. Retinol acyltransferase (RETFA)
   Rtotal2coa c + All-trans-Retinol → CoA + Fatty acid retinol  (cytosol)

18. Retinol isomerase (11-cis) (RETI1), EC 5.2.1.7
   All-trans-Retinol ⇌ retinol-cis-11  (cytosol)

19. Lecithin retinol acyltransferase (11-cis) (LRAT1)
   Phosphatidylcholine (homo sapiens) + retinol-cis-11 → 11-cis-retfa + Lysophosphatidylcholine (homo sapiens)  (cytosol)

20. Retinyl ester hydrolase (11-cis) (RETH2)
   11-cis-retfa + H2O → R total 2 position + H+ + retinol-cis-11  (cytosol)

21. Retinol isomerase (9-cis) (RETI2)
   All-trans-Retinol ⇌ retinol-9-cis  (cytosol)

22. Lecithin retinol acyltransferase (9-cis) (LRAT2)
   Phosphatidylcholine (homo sapiens) + retinol-9-cis → 9-cis-retfa + Lysophosphatidylcholine (homo sapiens)  (cytosol)

23. Retinyl ester hydrolase (9-cis) (RETH1)
   9-cis-retfa + H2O → R total 2 position + H+ + retinol-9-cis  (cytosol)

24. Retinol isomerase (13-cis) (RETI3)
   All-trans-Retinol ⇌ retinol-cis-13  (cytosol)

25. Retinol dehydrogenase (13-cis,NADH) (RDH4)
   NAD+ + retinol-cis-13 ⇌ H+ + NADH + retinal-cis-13  (cytosol)
   Genes: RDH5